Glycerophospholipid metabolism in Escherichia coli TA007 (part 1 of 2)
Subsystem of AGORA2 Escherichia coli TA007, a genome-scale metabolic model of Escherichia coli TA007, version 2.01. It holds 190 reactions and 27 genes.

1. 14-methyl-hexa-decanoyl-ACP[acyl-carrier-protein] transferase, EC 2.3.1.180
   14-methyl-hexa-decanoyl-ACP + CoA <-> acyl carrier protein + fa12coa,Anteiso-C17:0 CoA Anteisoheptadecanoyl-CoA  (cytosol)
   Genes: ERHG_RS20305

2. 2-methylbutanoyl-CoA[acyl-carrier-protein] transferase, EC 2.3.1.180
   2-methylbutanoyl-CoA(4-) + acyl carrier protein <-> 2-methylbutanoyl-ACP,2-methylbutyryl-ACP + CoA  (cytosol)
   Genes: ERHG_RS20305

3. 12-methyl-tetra-decanoyl-ACP[acyl-carrier-protein] transferase, EC 2.3.1.180
   12-methyl-tetra-decanoyl-ACP + CoA <-> acyl carrier protein + fa4coa,Anteiso-C15:0 CoA Anteisopentadecanoyl-CoA  (cytosol)
   Genes: ERHG_RS20305

4. 2-methylpropionyl-CoA[acyl-carrier-protein] transferase, EC 2.3.1.180
   acyl carrier protein + isobutyryl-CoA(4-) <-> 2-methylpropionyl-ACP,isobutyryl-ACP + CoA  (cytosol)
   Genes: ERHG_RS20305

5. 14-methyl-pentadecanoyl-ACP[acyl-carrier-protein] transferase, EC 2.3.1.180
   14-methyl-pentadecanoyl-ACP + CoA <-> acyl carrier protein + fa6coa,Iso-C16:0 CoA Isohexadecanoyl-CoA  (cytosol)
   Genes: ERHG_RS20305

6. 15-methyl-hexa-decanoyl-ACP[acyl-carrier-protein] transferase, EC 2.3.1.180
   15-methyl-hexa-decanoyl-ACP + CoA <-> acyl carrier protein + fa11coa, Iso-C17:0 CoA Isoheptadecanoyl-CoA  (cytosol)
   Genes: ERHG_RS20305

7. 13-methyl-tetra-decanoyl-ACP[acyl-carrier-protein] transferase, EC 2.3.1.180
   13-methyl-tetra-decanoyl-ACP + CoA <-> acyl carrier protein + fa3coa,Iso-C15:0 CoA Isopentadecanoyl-CoA  (cytosol)
   Genes: ERHG_RS20305

8. 12-methyl-tridecanoyl-ACP[acyl-carrier-protein] transferase, EC 2.3.1.180
   12-methyl-tridecanoyl-ACP + CoA <-> acyl carrier protein + fa1coa,Iso-C14:0 CoA Isotetradecanoyl-CoA  (cytosol)
   Genes: ERHG_RS20305

9. 3-methylbutanoyl-CoA[acyl-carrier-protein] transferase, EC 2.3.1.180
   acyl carrier protein + Isovaleryl-CoA <-> 3-methylbutanoyl-ACP,isovaleryl-ACP + CoA  (cytosol)
   Genes: ERHG_RS20305

10. hexadecanoyl-ACP[acyl-carrier-protein] transferase, EC 2.3.1.180
   CoA + Palmitoyl-ACP (n-C16:0ACP) <-> acyl carrier protein + Palmitoyl-CoA (n-C16:0CoA)  (cytosol)
   Genes: ERHG_RS20305

11. stearyl-ACP[acyl-carrier-protein] transferase, EC 2.3.1.180
   CoA + Octadecanoyl-ACP (n-C18:0ACP) <-> acyl carrier protein + Stearoyl-CoA (n-C18:0CoA)  (cytosol)
   Genes: ERHG_RS20305

12. tetradecanoyl-ACP[acyl-carrier-protein] transferase, EC 2.3.1.180
   CoA + Myristoyl-ACP (n-C14:0ACP) <-> acyl carrier protein + Tetradecanoyl-CoA (n-C14:0CoA)  (cytosol)
   Genes: ERHG_RS20305

13. myristoyl-1-acylglycerol-3-phosphate O-acyltransferase, EC 2.3.1.51
   1-tetradecanoyl-sn-glycerol 3-phosphate + Tetradecanoyl-CoA (n-C14:0CoA) -> CoA + 1,2-ditetradecanoyl-sn-glycerol 3-phosphate  (cytosol)
   Genes: ERHG_RS13525

14. CDP-diacylglycerol synthetase (n-C14:0), EC 2.7.7.41
   CTP + H+ + 1,2-ditetradecanoyl-sn-glycerol 3-phosphate -> CDP-1,2-ditetradecanoylglycerol + Diphosphate  (cytosol)
   Genes: ERHG_RS08225

15. CDP-Diacylglycerol pyrophostatase (n-C14:0), EC 3.6.1.26
   CDP-1,2-ditetradecanoylglycerol + H2O -> CMP + 2 H+ + 1,2-ditetradecanoyl-sn-glycerol 3-phosphate  (cytosol)
   Genes: ERHG_RS03935

16. Phosphatidylglycerol synthase (n-C14:0), EC 2.7.8.5
   CDP-1,2-ditetradecanoylglycerol + Glycerol 3-phosphate -> CMP + H+ + Phosphatidylglycerophosphate (ditetradecanoyl, n-C14:0)  (cytosol)
   Genes: ERHG_RS17475

17. phosphatidylglycerol phosphate phosphatase (n-C14:0), EC 3.1.3.27
   H2O + Phosphatidylglycerophosphate (ditetradecanoyl, n-C14:0) -> Phosphatidylglycerol (ditetradecanoyl, n-C14:0) + phosphate  (cytosol)
   Genes: ERHG_RS15640 or ERHG_RS21105

18. myristoyl-cardiolipin synthase, EC 2.7.8.-
   2 Phosphatidylglycerol (ditetradecanoyl, n-C14:0) <-> cardiolipin (tetratetradecanoyl, n-C14:0) + Glycerol  (cytosol)
   Genes: ERHG_RS20960 or ERHG_RS14050

19. palmitoyl-cardiolipin synthase, EC 2.7.8.-
   2 Phosphatidylglycerol (dihexadecanoyl, n-C16:0) <-> cardiolipin (tetrahexadecanoyl, n-C16:0) + Glycerol  (cytosol)
   Genes: ERHG_RS20960 or ERHG_RS14050

20. stearoyl-cardiolipin synthase, EC 2.7.8.-
   2 Phosphatidylglycerol (dioctadecanoyl, n-C18:0) <-> cardiolipin (tetraoctadecanoyl, n-C18:0) + Glycerol  (cytosol)
   Genes: ERHG_RS20960 or ERHG_RS14050

21. anteisopentadecanoyl-cardiolipin synthase, EC 2.7.8.-
   2 Phosphatidylglycerol (12-methyl-tetradecanoyl, anteiso-C15) <-> cardiolipin (12-methyl-tetradecanoyl, anteiso-C15) + Glycerol  (cytosol)
   Genes: ERHG_RS20960 or ERHG_RS14050

22. anteisoheptadecanoyl-cardiolipin synthase, EC 2.7.8.-
   2 Phosphatidylglycerol (14-methyl-hexadecanoyl, anteiso-C17) <-> cardiolipin (14-methyl-hexadecanoyl, anteiso-C17) + Glycerol  (cytosol)
   Genes: ERHG_RS14050 or ERHG_RS20960

23. isotetradecanoyl-cardiolipin synthase, EC 2.7.8.-
   2 Phosphatidylglycerol (12-methyltridecanoyl, iso-C14) <-> cardiolipin (12-methyl-tridecanoyl, iso-C14) + Glycerol  (cytosol)
   Genes: ERHG_RS20960 or ERHG_RS14050

24. isopentadecanoyl-cardiolipin synthase, EC 2.7.8.-
   2 Phosphatidylglycerol (13-methyltetradecanoyl, iso-C15) <-> cardiolipin (13-methyl-tetradecanoyl, iso-C15) + Glycerol  (cytosol)
   Genes: ERHG_RS14050 or ERHG_RS20960

25. isohexadecanoyl-cardiolipin synthase, EC 2.7.8.-
   2 Phosphatidylglycerol (14-methylpentadecanoyl, iso-C16) <-> cardiolipin (14-methyl-pentadecanoyl, iso-C16) + Glycerol  (cytosol)
   Genes: ERHG_RS14050 or ERHG_RS20960

26. isoheptadecanoyl-cardiolipin synthase, EC 2.7.8.-
   2 Phosphatidylglycerol (15-methyl-hexadecanoyl, iso-C17) <-> cardiolipin (15-methyl-hexadecanoyl, iso-C17) + Glycerol  (cytosol)
   Genes: ERHG_RS20960 or ERHG_RS14050

27. Glycerol dehydrogenase, EC 1.1.1.6
   Glycerol + NAD+ -> glycerone + H+ + NADH  (cytosol)
   Genes: ERHG_RS03795 or ERHG_RS14865

28. Glycerol Kinase, EC 2.7.1.30
   ATP + Glycerol -> ADP + Glycerol 3-phosphate + H+  (cytosol)
   Genes: ERHG_RS03895

29. glycerol-3-phosphate acyltransferase (C12:0), EC 2.3.1.15
   Dodecanoyl-ACP (n-C12:0ACP) + Glycerol 3-phosphate -> 1-acyl-sn-glycerol 3-phosphate(2-) + acyl carrier protein  (cytosol)
   Genes: ERHG_RS04400 or (ERHG_RS20295 and ERHG_RS13715)

30. 1-tetradecanoyl-sn-glycerol 3-phosphate O-acyltransferase (n-C12:0), EC 2.3.1.51
   1-acyl-sn-glycerol 3-phosphate(2-) + Dodecanoyl-ACP (n-C12:0ACP) -> acyl carrier protein + 1,2-didodecanoyl-sn-glycerol 3-phosphate  (cytosol)
   Genes: ERHG_RS13525

31. CDP-diacylglycerol synthetase (n-C12:0), EC 2.7.7.41
   CTP + H+ + 1,2-didodecanoyl-sn-glycerol 3-phosphate -> CDP-1,2-didodecanoylglycerol + Diphosphate  (cytosol)
   Genes: ERHG_RS08225

32. CDP-Diacylglycerol pyrophostatase (n-C12:0), EC 3.6.1.26
   CDP-1,2-didodecanoylglycerol + H2O -> CMP + 2 H+ + 1,2-didodecanoyl-sn-glycerol 3-phosphate  (cytosol)
   Genes: ERHG_RS03935

33. Phosphatidylglycerol synthase (n-C12:0), EC 2.7.8.5
   CDP-1,2-didodecanoylglycerol + Glycerol 3-phosphate -> CMP + H+ + Phosphatidylglycerophosphate (didodecanoyl, n-C12:0)  (cytosol)
   Genes: ERHG_RS17475

34. phosphatidylglycerol phosphate phosphatase (n-C14:0), EC 3.1.3.27
   H2O + Phosphatidylglycerophosphate (didodecanoyl, n-C12:0) -> Phosphatidylglycerol (didodecanoyl, n-C12:0) + phosphate  (cytosol)
   Genes: ERHG_RS15640 or ERHG_RS21105

35. Phosphatidylserine syntase (n-C12:0), EC 2.7.8.8
   CDP-1,2-didodecanoylglycerol + L-serine -> CMP + H+ + phosphatidylserine (didodecanoyl, n-C12:0)  (cytosol)
   Genes: ERHG_RS10340

36. Phosphatidylserine decarboxylase (n-C12:0), EC 4.1.1.65
   H+ + phosphatidylserine (didodecanoyl, n-C12:0) -> CO2 + phosphatidylethanolamine (didodecanoyl, n-C12:0)  (cytosol)
   Genes: ERHG_RS07535

37. Lysophospholipase L1 (2-acylglycerophosphotidate, n-C12:0), EC 3.1.1.5
   1-acyl-sn-glycerol 3-phosphate(2-) + H2O -> laurate + Glycerol 3-phosphate + H+  (cytosol)
   Genes: ERHG_RS02385

38. glycerol-3-phosphate acyltransferase (C14:0), EC 2.3.1.15
   Glycerol 3-phosphate + Myristoyl-ACP (n-C14:0ACP) -> 1-tetradecanoyl-sn-glycerol 3-phosphate + acyl carrier protein  (cytosol)
   Genes: ERHG_RS04400 or (ERHG_RS20295 and ERHG_RS13715)

39. 1-tetradecanoyl-sn-glycerol 3-phosphate O-acyltransferase (n-C14:0), EC 2.3.1.51
   1-tetradecanoyl-sn-glycerol 3-phosphate + Myristoyl-ACP (n-C14:0ACP) -> acyl carrier protein + 1,2-ditetradecanoyl-sn-glycerol 3-phosphate  (cytosol)
   Genes: ERHG_RS13525

40. Lysophospholipase L1 (2-acylglycerophosphotidate, n-C14:0), EC 3.1.1.5
   1-tetradecanoyl-sn-glycerol 3-phosphate + H2O -> Glycerol 3-phosphate + H+ + tetradecanoate (n-C14:0)  (cytosol)
   Genes: ERHG_RS02385

41. glycerol-3-phosphate acyltransferase (C14:1), EC 2.3.1.15
   Glycerol 3-phosphate + cis-tetradec-7-enoyl-[acyl-carrier protein] (n-C14:1) -> 1-tetradec-7-enoyl-sn-glycerol 3-phosphate + acyl carrier protein  (cytosol)
   Genes: ERHG_RS04400 or (ERHG_RS13715 and ERHG_RS20295)

42. 1-tetradec-7-enoyl-sn-glycerol 3-phosphate O-acyltransferase (n-C14:1), EC 2.3.1.51
   1-tetradec-7-enoyl-sn-glycerol 3-phosphate + cis-tetradec-7-enoyl-[acyl-carrier protein] (n-C14:1) -> acyl carrier protein + 1,2-ditetradec-7-enoyl-sn-glycerol 3-phosphate  (cytosol)
   Genes: ERHG_RS13525

43. CDP-diacylglycerol synthetase (n-C14:1), EC 2.7.7.41
   CTP + H+ + 1,2-ditetradec-7-enoyl-sn-glycerol 3-phosphate -> CDP-1,2-ditetradec-7-enoylglycerol + Diphosphate  (cytosol)
   Genes: ERHG_RS08225

44. CDP-Diacylglycerol pyrophostatase (n-C14:1), EC 3.6.1.26
   CDP-1,2-ditetradec-7-enoylglycerol + H2O -> CMP + 2 H+ + 1,2-ditetradec-7-enoyl-sn-glycerol 3-phosphate  (cytosol)
   Genes: ERHG_RS03935

45. Phosphatidylglycerol synthase (n-C14:1), EC 2.7.8.5
   CDP-1,2-ditetradec-7-enoylglycerol + Glycerol 3-phosphate -> CMP + H+ + Phosphatidylglycerophosphate (ditetradec-7-enoyl, n-C14:1)  (cytosol)
   Genes: ERHG_RS17475

46. phosphatidylglycerol phosphate phosphatase (n-C14:1), EC 3.1.3.27
   H2O + Phosphatidylglycerophosphate (ditetradec-7-enoyl, n-C14:1) -> Phosphatidylglycerol (ditetradec-7-enoyl, n-C14:1) + phosphate  (cytosol)
   Genes: ERHG_RS15640 or ERHG_RS21105

47. Phosphatidylserine syntase (n-C14:1), EC 2.7.8.8
   CDP-1,2-ditetradec-7-enoylglycerol + L-serine -> CMP + H+ + phosphatidylserine (ditetradec-7-enoyl, n-C14:1)  (cytosol)
   Genes: ERHG_RS10340

48. Phosphatidylserine decarboxylase (n-C14:1), EC 4.1.1.65
   H+ + phosphatidylserine (ditetradec-7-enoyl, n-C14:1) -> CO2 + phosphatidylethanolamine (ditetradec-7-enoyl, n-C14:1)  (cytosol)
   Genes: ERHG_RS07535

49. Lysophospholipase L1 (2-acylglycerophosphotidate, n-C14:1), EC 3.1.1.5
   1-tetradec-7-enoyl-sn-glycerol 3-phosphate + H2O -> Glycerol 3-phosphate + H+ + tetradecenoate (n-C14:1)  (cytosol)
   Genes: ERHG_RS02385

50. glycerol-3-phosphate acyltransferase (C16:0), EC 2.3.1.15
   Glycerol 3-phosphate + Palmitoyl-ACP (n-C16:0ACP) -> 1-hexadecanoyl-sn-glycerol 3-phosphate + acyl carrier protein  (cytosol)
   Genes: ERHG_RS04400 or (ERHG_RS13715 and ERHG_RS20295)

51. palmitoyl-1-acylglycerol-3-phosphate O-acyltransferase, EC 2.3.1.51
   1-hexadecanoyl-sn-glycerol 3-phosphate + Palmitoyl-CoA (n-C16:0CoA) -> CoA + 1,2-dihexadecanoyl-sn-glycerol 3-phosphate  (cytosol)
   Genes: ERHG_RS13525

52. CDP-diacylglycerol synthetase (n-C16:0), EC 2.7.7.41
   CTP + H+ + 1,2-dihexadecanoyl-sn-glycerol 3-phosphate -> CDP-1,2-dihexadecanoylglycerol + Diphosphate  (cytosol)
   Genes: ERHG_RS08225

53. CDP-Diacylglycerol pyrophostatase (n-C16:0), EC 3.6.1.26
   CDP-1,2-dihexadecanoylglycerol + H2O -> CMP + 2 H+ + 1,2-dihexadecanoyl-sn-glycerol 3-phosphate  (cytosol)
   Genes: ERHG_RS03935

54. Phosphatidylglycerol synthase (n-C16:0), EC 2.7.8.5
   CDP-1,2-dihexadecanoylglycerol + Glycerol 3-phosphate -> CMP + H+ + Phosphatidylglycerophosphate (dihexadecanoyl, n-C16:0)  (cytosol)
   Genes: ERHG_RS17475

55. phosphatidylglycerol phosphate phosphatase (n-C16:0), EC 3.1.3.27
   H2O + Phosphatidylglycerophosphate (dihexadecanoyl, n-C16:0) -> Phosphatidylglycerol (dihexadecanoyl, n-C16:0) + phosphate  (cytosol)
   Genes: ERHG_RS15640 or ERHG_RS21105

56. Phosphatidylserine syntase (n-C16:0), EC 2.7.8.8
   CDP-1,2-dihexadecanoylglycerol + L-serine -> CMP + H+ + phosphatidylserine (dihexadecanoyl, n-C16:0)  (cytosol)
   Genes: ERHG_RS10340

57. Phosphatidylserine decarboxylase (n-C16:0), EC 4.1.1.65
   H+ + phosphatidylserine (dihexadecanoyl, n-C16:0) -> CO2 + phosphatidylethanolamine (dihexadecanoyl, n-C16:0)  (cytosol)
   Genes: ERHG_RS07535

58. 1-hexadecanoyl-sn-glycerol 3-phosphate O-acyltransferase (n-C16:0), EC 2.3.1.51
   1-hexadecanoyl-sn-glycerol 3-phosphate + Palmitoyl-ACP (n-C16:0ACP) -> acyl carrier protein + 1,2-dihexadecanoyl-sn-glycerol 3-phosphate  (cytosol)
   Genes: ERHG_RS13525

59. Lysophospholipase L1 (2-acylglycerophosphotidate, n-C16:0), EC 3.1.1.5
   1-hexadecanoyl-sn-glycerol 3-phosphate + H2O -> Glycerol 3-phosphate + H+ + Hexadecanoate (n-C16:0)  (cytosol)
   Genes: ERHG_RS02385

60. glycerol-3-phosphate acyltransferase (C16:1), EC 2.3.1.15
   Glycerol 3-phosphate + cis-hexadec-9-enoyl-[acyl-carrier protein] (n-C16:1) -> 1-hexadec-9-enoyl-sn-glycerol 3-phosphate + acyl carrier protein  (cytosol)
   Genes: ERHG_RS04400 or (ERHG_RS20295 and ERHG_RS13715)

61. 1-hexadec-7-enoyl-sn-glycerol 3-phosphate O-acyltransferase (n-C16:1), EC 2.3.1.51
   1-hexadec-9-enoyl-sn-glycerol 3-phosphate + cis-hexadec-9-enoyl-[acyl-carrier protein] (n-C16:1) -> acyl carrier protein + 1,2-dihexadec-9-enoyl-sn-glycerol 3-phosphate  (cytosol)
   Genes: ERHG_RS13525

62. CDP-diacylglycerol synthetase (n-C16:1), EC 2.7.7.41
   CTP + H+ + 1,2-dihexadec-9-enoyl-sn-glycerol 3-phosphate -> CDP-1,2-dihexadec-9-enoylglycerol + Diphosphate  (cytosol)
   Genes: ERHG_RS08225

63. CDP-Diacylglycerol pyrophostatase (n-C16:1), EC 3.6.1.26
   CDP-1,2-dihexadec-9-enoylglycerol + H2O -> CMP + 2 H+ + 1,2-dihexadec-9-enoyl-sn-glycerol 3-phosphate  (cytosol)
   Genes: ERHG_RS03935

64. Phosphatidylglycerol synthase (n-C16:1), EC 2.7.8.5
   CDP-1,2-dihexadec-9-enoylglycerol + Glycerol 3-phosphate -> CMP + H+ + Phosphatidylglycerophosphate (dihexadec-9-enoyl, n-C16:1)  (cytosol)
   Genes: ERHG_RS17475

65. phosphatidylglycerol phosphate phosphatase (n-C16:1), EC 3.1.3.27
   H2O + Phosphatidylglycerophosphate (dihexadec-9-enoyl, n-C16:1) -> Phosphatidylglycerol (dihexadec-9-enoyl, n-C16:1) + phosphate  (cytosol)
   Genes: ERHG_RS15640 or ERHG_RS21105

66. Phosphatidylserine syntase (n-C16:1), EC 2.7.8.8
   CDP-1,2-dihexadec-9-enoylglycerol + L-serine -> CMP + H+ + phosphatidylserine (dihexadec-9-enoyl, n-C16:1)  (cytosol)
   Genes: ERHG_RS10340

67. Phosphatidylserine decarboxylase (n-C16:1), EC 4.1.1.65
   H+ + phosphatidylserine (dihexadec-9-enoyl, n-C16:1) -> CO2 + phosphatidylethanolamine (dihexadec-9enoyl, n-C16:1)  (cytosol)
   Genes: ERHG_RS07535

68. Lysophospholipase L1 (2-acylglycerophosphotidate, n-C16:1), EC 3.1.1.5
   1-hexadec-9-enoyl-sn-glycerol 3-phosphate + H2O -> Glycerol 3-phosphate + H+ + Hexadecenoate (n-C16:1)  (cytosol)
   Genes: ERHG_RS02385

69. glycerol-3-phosphate acyltransferase (C18:0), EC 2.3.1.15
   Glycerol 3-phosphate + Octadecanoyl-ACP (n-C18:0ACP) -> 1-octadecanoyl-sn-glycerol 3-phosphate + acyl carrier protein  (cytosol)
   Genes: ERHG_RS04400 or (ERHG_RS13715 and ERHG_RS20295)

70. stearoyl-1-acylglycerol-3-phosphate O-acyltransferase, EC 2.3.1.51
   1-octadecanoyl-sn-glycerol 3-phosphate + Stearoyl-CoA (n-C18:0CoA) -> CoA + 1,2-dioctadecanoyl-sn-glycerol 3-phosphate  (cytosol)
   Genes: ERHG_RS13525

71. CDP-diacylglycerol synthetase (n-C18:0), EC 2.7.7.41
   CTP + H+ + 1,2-dioctadecanoyl-sn-glycerol 3-phosphate -> CDP-1,2-dioctadecanoylglycerol + Diphosphate  (cytosol)
   Genes: ERHG_RS08225

72. CDP-Diacylglycerol pyrophostatase (n-C18:0), EC 3.6.1.26
   CDP-1,2-dioctadecanoylglycerol + H2O -> CMP + 2 H+ + 1,2-dioctadecanoyl-sn-glycerol 3-phosphate  (cytosol)
   Genes: ERHG_RS03935

73. Phosphatidylglycerol synthase (n-C18:0), EC 2.7.8.5
   CDP-1,2-dioctadecanoylglycerol + Glycerol 3-phosphate -> CMP + H+ + Phosphatidylglycerophosphate (dioctadecanoyl, n-C18:0)  (cytosol)
   Genes: ERHG_RS17475

74. phosphatidylglycerol phosphate phosphatase (n-C18:0), EC 3.1.3.27
   H2O + Phosphatidylglycerophosphate (dioctadecanoyl, n-C18:0) -> Phosphatidylglycerol (dioctadecanoyl, n-C18:0) + phosphate  (cytosol)
   Genes: ERHG_RS15640 or ERHG_RS21105

75. Phosphatidylserine syntase (n-C18:0), EC 2.7.8.8
   CDP-1,2-dioctadecanoylglycerol + L-serine -> CMP + H+ + phosphatidylserine (dioctadecanoyl, n-C18:0)  (cytosol)
   Genes: ERHG_RS10340

76. Phosphatidylserine decarboxylase (n-C18:0), EC 4.1.1.65
   H+ + phosphatidylserine (dioctadecanoyl, n-C18:0) -> CO2 + phosphatidylethanolamine (dioctadecanoyl, n-C18:0)  (cytosol)
   Genes: ERHG_RS07535

77. 1-octadecanoyl-sn-glycerol 3-phosphate O-acyltransferase (n-C18:0), EC 2.3.1.51
   1-octadecanoyl-sn-glycerol 3-phosphate + Octadecanoyl-ACP (n-C18:0ACP) -> acyl carrier protein + 1,2-dioctadecanoyl-sn-glycerol 3-phosphate  (cytosol)
   Genes: ERHG_RS13525

78. Lysophospholipase L1 (2-acylglycerophosphotidate, n-C18:0), EC 3.1.1.5
   1-octadecanoyl-sn-glycerol 3-phosphate + H2O -> Glycerol 3-phosphate + H+ + octadecanoate (n-C18:0)  (cytosol)
   Genes: ERHG_RS02385

79. glycerol-3-phosphate acyltransferase (C18:1), EC 2.3.1.15
   Glycerol 3-phosphate + cis-octadec-11-enoyl-[acyl-carrier protein] (n-C18:1) -> 1-octadec-11-enoyl-sn-glycerol 3-phosphate + acyl carrier protein  (cytosol)
   Genes: ERHG_RS04400 or (ERHG_RS13715 and ERHG_RS20295)

80. 1-octadec-7-enoyl-sn-glycerol 3-phosphate O-acyltransferase (n-C18:1), EC 2.3.1.51
   1-octadec-11-enoyl-sn-glycerol 3-phosphate + cis-octadec-11-enoyl-[acyl-carrier protein] (n-C18:1) -> acyl carrier protein + 1,2-dioctadec-11-enoyl-sn-glycerol 3-phosphate  (cytosol)
   Genes: ERHG_RS13525

81. CDP-diacylglycerol synthetase (n-C18:1), EC 2.7.7.41
   CTP + H+ + 1,2-dioctadec-11-enoyl-sn-glycerol 3-phosphate -> CDP-1,2-dioctadec-11-enoylglycerol + Diphosphate  (cytosol)
   Genes: ERHG_RS08225

82. CDP-Diacylglycerol pyrophostatase (n-C18:1), EC 3.6.1.26
   CDP-1,2-dioctadec-11-enoylglycerol + H2O -> CMP + 2 H+ + 1,2-dioctadec-11-enoyl-sn-glycerol 3-phosphate  (cytosol)
   Genes: ERHG_RS03935

83. Phosphatidylglycerol synthase (n-C18:1), EC 2.7.8.5
   CDP-1,2-dioctadec-11-enoylglycerol + Glycerol 3-phosphate -> CMP + H+ + Phosphatidylglycerophosphate (dioctadec-11-enoyl, n-C18:1)  (cytosol)
   Genes: ERHG_RS17475

84. phosphatidylglycerol phosphate phosphatase (n-C18:1), EC 3.1.3.27
   H2O + Phosphatidylglycerophosphate (dioctadec-11-enoyl, n-C18:1) -> Phosphatidylglycerol (dioctadec-11-enoyl, n-C18:1) + phosphate  (cytosol)
   Genes: ERHG_RS15640 or ERHG_RS21105

85. Phosphatidylserine syntase (n-C18:1), EC 2.7.8.8
   CDP-1,2-dioctadec-11-enoylglycerol + L-serine -> CMP + H+ + phosphatidylserine (dioctadec-11-enoyl, n-C18:1)  (cytosol)
   Genes: ERHG_RS10340

86. Phosphatidylserine decarboxylase (n-C18:1), EC 4.1.1.65
   H+ + phosphatidylserine (dioctadec-11-enoyl, n-C18:1) -> CO2 + phosphatidylethanolamine (dioctadec-11-enoyl, n-C18:1)  (cytosol)
   Genes: ERHG_RS07535

87. Lysophospholipase L1 (2-acylglycerophosphotidate, n-C18:1), EC 3.1.1.5
   1-octadec-11-enoyl-sn-glycerol 3-phosphate + H2O -> Glycerol 3-phosphate + H+ + octadecenoate (n-C18:1)  (cytosol)
   Genes: ERHG_RS02385

88. anteisopentadecanoyl-glycerol-3-phosphate O-acyltransferase, EC 2.3.1.15
   fa4coa,Anteiso-C15:0 CoA Anteisopentadecanoyl-CoA + Glycerol 3-phosphate + H+ -> 1-anteisopentadecanoyl-sn-glycerol 3-phosphate (12-methyl-tetradecanoyl, anteiso-C15) + CoA  (cytosol)
   Genes: ERHG_RS04400 or (ERHG_RS20295 and ERHG_RS13715)

89. anteisopentadecanoyl-1-acylglycerol-3-phosphate O-acyltransferase, EC 2.3.1.51
   1-anteisopentadecanoyl-sn-glycerol 3-phosphate (12-methyl-tetradecanoyl, anteiso-C15) + fa4coa,Anteiso-C15:0 CoA Anteisopentadecanoyl-CoA -> CoA + H+ + 1,2-dianteisopentadecanoyl-sn-glycerol 3-phosphate (12-methyl-tetradecanoyl, anteiso-C15)  (cytosol)
   Genes: ERHG_RS13525

90. anteisopentadecanoyl-phosphatidate cytidylyltransferase, EC 2.7.7.41
   CTP + H+ + 1,2-dianteisopentadecanoyl-sn-glycerol 3-phosphate (12-methyl-tetradecanoyl, anteiso-C15) -> CDP-1,2-dianteisopentadecanoylglycerol (12-methyl-tetradecanoyl, anteiso-C15) + Diphosphate  (cytosol)
   Genes: ERHG_RS08225

91. anteisopentadecanoyl-CDPdiacylglycerolsn-glycerol-3-phosphate 3-phosphatidyltransferase, EC 2.7.8.5
   CDP-1,2-dianteisopentadecanoylglycerol (12-methyl-tetradecanoyl, anteiso-C15) + Glycerol 3-phosphate -> CMP + H+ + Phosphatidylglycerophosphate (12-methyl-tetradecanoyl, anteiso-C15)  (cytosol)
   Genes: ERHG_RS17475

92. anteisopentadecanoyl-Phosphatidylglycerophosphate phosphohydrolase, EC 3.1.3.27
   H2O + Phosphatidylglycerophosphate (12-methyl-tetradecanoyl, anteiso-C15) -> Phosphatidylglycerol (12-methyl-tetradecanoyl, anteiso-C15) + phosphate  (cytosol)
   Genes: ERHG_RS15640 or ERHG_RS21105

93. anteisopentadecanoyl-CDPdiacylglycerol-serine O-phosphatidyltransferase, EC 2.7.8.8
   CDP-1,2-dianteisopentadecanoylglycerol (12-methyl-tetradecanoyl, anteiso-C15) + L-serine -> CMP + H+ + Phosphatidylserine (12-methyl-tetradecanoyl, anteiso-C15)  (cytosol)
   Genes: ERHG_RS10340

94. anteisopentadecanoyl-phosphatidylserine decarboxylase, EC 4.1.1.65
   H+ + Phosphatidylserine (12-methyl-tetradecanoyl, anteiso-C15) -> CO2 + Phosphatidylethanolamine (12-methyl-tetradecanoyl, anteiso-C15)  (cytosol)
   Genes: ERHG_RS07535

95. anteisoheptadecanoyl-glycerol-3-phosphate O-acyltransferase, EC 2.3.1.15
   fa12coa,Anteiso-C17:0 CoA Anteisoheptadecanoyl-CoA + Glycerol 3-phosphate -> 1-anteisoheptadecanoyl-sn-glycerol 3-phosphate (14-methyl-hexadecanoyl, anteiso-C17) + CoA  (cytosol)
   Genes: ERHG_RS04400 or (ERHG_RS13715 and ERHG_RS20295)

96. anteisoheptadecanoyl-1-acylglycerol-3-phosphate O-acyltransferase, EC 2.3.1.51
   1-anteisoheptadecanoyl-sn-glycerol 3-phosphate (14-methyl-hexadecanoyl, anteiso-C17) + fa12coa,Anteiso-C17:0 CoA Anteisoheptadecanoyl-CoA -> CoA + 1,2-dianteisoheptadecanoyl-sn-glycerol 3-phosphate (14-methyl-hexadecanoyl, anteiso-C17)  (cytosol)
   Genes: ERHG_RS13525

97. anteisoheptadecanoyl-phosphatidate cytidylyltransferase, EC 2.7.7.41
   CTP + H+ + 1,2-dianteisoheptadecanoyl-sn-glycerol 3-phosphate (14-methyl-hexadecanoyl, anteiso-C17) -> CDP-1,2-dianteisoheptadecanoylglycerol (14-methyl-hexadecanoyl, anteiso-C17) + Diphosphate  (cytosol)
   Genes: ERHG_RS08225

98. anteisoheptadecanoyl-CDPdiacylglycerolsn-glycerol-3-phosphate 3-phosphatidyltransferase, EC 2.7.8.5
   CDP-1,2-dianteisoheptadecanoylglycerol (14-methyl-hexadecanoyl, anteiso-C17) + Glycerol 3-phosphate -> CMP + H+ + Phosphatidylglycerophosphate (14-methyl-hexadecanoyl, anteiso-C17)  (cytosol)
   Genes: ERHG_RS17475